One subsystem of Rectum.out.p_ctg.gfa.seq.fa.len.circular.fa.137 (ParkinsonLab/ChickenGIT_modeling), a genome-scale metabolic model of an organism or community that the file does not name: 7 reactions and 1 gene.

1. AMP:diphosphate phospho-D-ribosyltransferase, EC 2.4.2.8
   PRPP + Adenine → H+ + AMP + PPi  (cytosol)
   Genes: Rectum_out_p_ctg_gfa_seq_fa_len_circular_1086272_1086790

2. IMP:diphosphate phospho-D-ribosyltransferase, EC 2.4.2.8
   PRPP + HYXN → H+ + PPi + IMP  (cytosol)
   Genes: Rectum_out_p_ctg_gfa_seq_fa_len_circular_1086272_1086790

3. GMP:diphosphate 5-phospho-alpha-D-ribosyltransferase, EC 2.4.2.8
   PRPP + Guanine → H+ + PPi + GMP  (cytosol)
   Genes: Rectum_out_p_ctg_gfa_seq_fa_len_circular_1086272_1086790

4. XMP:pyrophosphate phosphoribosyltransferase, EC 2.4.2.8
   PRPP + XAN → H+ + PPi + XMP  (cytosol)
   Genes: Rectum_out_p_ctg_gfa_seq_fa_len_circular_1086272_1086790

5. 6-thioinosine 5'-monophosphate:diphosphate phospho-D-ribosyltransferase, EC 2.4.2.8
   PRPP + Mercaptopurine ⇌ PPi + 6-Thioinosine 5'-monophosphate  (cytosol)
   Genes: Rectum_out_p_ctg_gfa_seq_fa_len_circular_1086272_1086790

6. 6-methylthiopurine 5'-monophosphate ribonucleotide:diphosphate phospho-D-ribosyltransferase, EC 2.4.2.8
   PRPP + 6-Methylmercaptopurine → PPi + 6-Methylthioinosine-5'-monophosphate  (cytosol)
   Genes: Rectum_out_p_ctg_gfa_seq_fa_len_circular_1086272_1086790

7. 6-thioguanosine monophosphate:diphosphate phospho-D-ribosyltransferase, EC 2.4.2.8
   PRPP + Thioguanine ⇌ PPi + 6-Thioguanosine monophosphate  (cytosol)
   Genes: Rectum_out_p_ctg_gfa_seq_fa_len_circular_1086272_1086790

Subsystem: guanine and guanosine salvage II